One subsystem of HOT1A3_DRAM_genome_annotated_KO_2023_05_03_10_00_30_nogap_model_SEED_model (wosnat/HOT1A3-model), a genome-scale metabolic model of an organism or community that the file does not name: 11 reactions and 12 genes.
The model file names no subsystems; reactions are grouped by the subsystem or pathway that their identifiers have in BiGG, VMH, KEGG or MetaCyc, so a group may be only a fragment of its pathway.

1. UDP-N-acetylmuramate:NADP+ oxidoreductase, EC 1.1.1.158, 1.3.1.98
   NAD + UDP-MurNAc <-> NADH + H+ + UDP-N-acetylglucosamine enolpyruvate  (cytosol_0)
   Genes: ACZ81_RS16970

2. UDP-N-acetylmuramate:NADP+ oxidoreductase, EC 1.1.1.158, 1.3.1.98
   NADP + UDP-MurNAc <-> NADPH + H+ + UDP-N-acetylglucosamine enolpyruvate  (cytosol_0)
   Genes: ACZ81_RS16970

3. N acetylmuramate 6 phosphate hydro lyase N acetyl D glucosamine 6 phosphate forming, EC 4.2.1.126
   H2O + MurNAc 6-phosphate <-> H+ + D-Lactate + N-Acetyl-D-glucosamine 6-phosphate  (cytosol_0)
   Genes: ACZ81_RS02420

4. N-Acetyl-D-glucosamine-6-phosphate amidohydrolase, EC 3.5.1.25
   H2O + N-Acetyl-D-glucosamine 6-phosphate <-> Acetate + D-Glucosamine phosphate  (cytosol_0)
   Genes: ACZ81_RS14480 or ACZ81_RS04195

5. D-Glucosamine 1-phosphate 1,6-phosphomutase, EC 5.4.2.10
   D-Glucosamine1-phosphate <-> D-Glucosamine phosphate  (cytosol_0)
   Genes: ACZ81_RS09390

6. ATP D glucosamine 6 phosphotransferase, EC 2.7.1.1, 2.7.1.8
   ATP + GLUM -> ADP + H+ + D-Glucosamine phosphate  (cytosol_0)
   Genes: ACZ81_RS04190 or ACZ81_RS14490

7. chitobiose N acetylglucosaminohydrolase, EC 3.2.1.52
   H2O + Chitobiose -> 2 N-Acetyl-D-glucosamine  (cytosol_0)
   Genes: ACZ81_RS08140 or ACZ81_RS02405 or ACZ81_RS14495

8. Acetyl-CoA:D-glucosamine-1-phosphate N-acetyltransferase, EC 2.3.1.157
   Acetyl-CoA + D-Glucosamine1-phosphate -> CoA + H+ + N-Acetyl-D-glucosamine1-phosphate  (cytosol_0)
   Genes: ACZ81_RS18860

9. UTP:N-acetyl-alpha-D-glucosamine-1-phosphate uridylyltransferase, EC 2.7.7.23
   UTP + N-Acetyl-D-glucosamine1-phosphate -> PPi + UDP-N-acetylglucosamine  (cytosol_0)
   Genes: ACZ81_RS18860

10. Phosphoenolpyruvate UDP N acetyl D glucosamine 1 carboxyvinyl transferase, EC 2.5.1.7
   UDP-N-acetylglucosamine + Phosphoenolpyruvate -> Phosphate + UDP-N-acetylglucosamine enolpyruvate  (cytosol_0)
   Genes: ACZ81_RS03795

11. N acetylmuramate 6 phosphate hydro lyase N acetyl D glucosamine 6 phosphate forming, EC 4.2.1.126
   H2O + 2-acetamido-3-O-[(1R)-1-carboxylatoethyl]-2-deoxy-6-O-phosphonato-beta-D-glucopyranose -> D-Lactate + N-Acetyl-D-glucosamine 6-phosphate  (cytosol_0)
   Genes: ACZ81_RS02420

Subsystem: Amino sugar and nucleotide sugar metabolism